Glycine, serine and threonine metabolism in Ruminococcus bromii
Subsystem of 40518.13 (emmamglass/ProbioticsAndWomensHealth), a genome-scale metabolic model of Ruminococcus bromii. It holds 18 reactions and 18 genes.
The model file names no subsystems; reactions are grouped by the subsystem or pathway that their identifiers have in BiGG, VMH, KEGG or MetaCyc, so a group may be only a fragment of its pathway.
Identifiers like ral:Rumal_3061 are KEGG genes, often of other species, which seem to stand in for this genome's matching genes.

- Glycerate + NAD ⇌ Hydroxypyruvate + NADH + H+ in the cytosol. D-Glycerate Dehydrogenase (EC 1.1.1.26, 1.1.1.29, 1.1.1.81), encoded by ral:Rumal_3061.
- phosphoserine + H2O → Phosphate + L-Serine in the cytosol. L-O-Phosphoserine phosphohydrolase (EC 3.1.3.3), encoded by fpl:Ferp_0598.
- L-Serine + Indoleglycerol phosphate ⇌ H2O + L-Tryptophan + Glyceraldehyde3-phosphate in the cytosol. Tryptophan Synthase (EC 4.2.1.20), encoded by rix:RO1_08030 or coo:CCU_19190 or ruj:E5Z56_04165.
- L-Serine + Tetrahydrofolate ⇌ Glycine + 5-10-Methylenetetrahydrofolate + H2O in the cytosol. 5,10-Methylenetetrahydrofolate:glycine hydroxymethyltransferase (EC 2.1.2.1), encoded by min:Minf_1669 or ruj:E5Z56_07235.
- L-Serine + H+ + H2S ⇌ H2O + L-Cysteine in the cytosol. L-Serine Hydro-Lyase (Adding Hydrogen Sulfide, L-Cysteine-Forming) (EC 4.2.1.22), encoded by moc:BB934_02750.
- L-Serine + Homocysteine ⇌ H2O + (2R)-2-azaniumyl-4-{[(2R)-2-azaniumyl-2-carboxylatoethyl]sulfanyl}butanoate in the cytosol. CYSTATHIONINE-BETA-SYNTHASE-RXN (EC 4.2.1.22), encoded by moc:BB934_02750.
- H2O + (2R)-2-azaniumyl-4-{[(2R)-2-azaniumyl-2-carboxylatoethyl]sulfanyl}butanoate → NH3 + L-Cysteine + 2-Oxobutyrate in the cytosol. CYSTAGLY-RXN, no gene assigned.
- L-Serine → NH3 + Pyruvate in the cytosol. L-Serine Ammonia-Lyase (EC 4.2.1.13, 4.3.1.17, 4.3.1.19), encoded by ruj:E5Z56_00560.
- O-Phospho-L-homoserine + H2O → L-Threonine + Phosphate in the cytosol. O-Phospho-L-homoserine phospho-lyase (adding water) (EC 4.2.3.1, 4.2.99.2), encoded by ruj:E5Z56_10710.
- L-Threonine → NH3 + 2-Oxobutyrate in the cytosol. L-serine dehydratase (EC 4.3.1.19), encoded by ruj:E5Z56_00560.
- (2S)-2-acetamido-4-aminobutanoate + H2O ⇌ L-2,4-Diaminobutyrate + Acetate in the cytosol. N2-acetyl-L-2,4-diaminobutanoate amidohydrolase (EC 3.5.1.-, 3.5.1.125), encoded by daa:AKL17_0185.
- ATP + L-Aspartate ⇌ ADP + 4-Phospho-L-aspartate in the cytosol. Aspartate Kinase (EC 2.7.2.4), encoded by ruj:E5Z56_07350.
- 4-Phospho-L-aspartate + NADPH + H+ ⇌ L-Aspartate4-semialdehyde + NADP + Phosphate in the cytosol. Aspartate-Semialdehyde Dehydrogenase (EC 1.2.1.11), encoded by ruj:E5Z56_10195 or kci:CKCE_0405.
- NAD + L-Homoserine ⇌ NADH + H+ + L-Aspartate4-semialdehyde in the cytosol. Homoserine Dehydrogenase (EC 1.1.1.3), encoded by ruj:E5Z56_07355.
- NADP + L-Homoserine ⇌ NADPH + H+ + L-Aspartate4-semialdehyde in the cytosol. Homoserine Dehydrogenase (EC 1.1.1.3), encoded by ruj:E5Z56_07355.
- Creatine + H2O → Urea + Sarcosine in the cytosol. Creatine amidinohydrolase (EC 3.5.3.3), encoded by apm:HIMB5_00002710.
- 2-Oxoglutarate + phosphoserine ⇌ 3-Phosphonooxypyruvate + L-Glutamate in the cytosol. 3Php Transaminase (EC 2.6.1.52), encoded by ruj:E5Z56_06300.
- NAD + 3-Phosphoglycerate ⇌ NADH + H+ + 3-Phosphonooxypyruvate in the cytosol. Phosphoglycerate Dehydrogenase (EC 1.1.1.95), encoded by esr:ES1_02450.